Reactions with no subsystem in an organism or community that the file does not name (part 2 of 2)
Subsystem of Blochmannia floridanus (ModelSEED/ProjectNotebooks), a genome-scale metabolic model of an organism or community that the file does not name. It holds 224 reactions and 146 genes.

109. 6-methyl-trans-oct-2-enoyl-ACP:NAD+ oxidoreductase (A-specific) (rxn05434), EC 1.3.1.0
   6-methyl-trans-oct-2-enoyl-ACP + H+ + NADH → 6-methyl-octanoyl-ACP + NAD  (cytosol)
   Genes: peg_400

110. 6-methyl-octanoyl-ACP:malonyl-[acyl-carrier-protein] C-acyltransferase (decarboxylating) (rxn05367), EC 2.3.1.0
   6-methyl-octanoyl-ACP + H+ + Malonyl-acyl-carrierprotein- → ACP + CO2 + 8-methyl-3-oxo-decanoyl-ACP  (cytosol)
   Genes: peg_386

111. 8-methyl-3-oxo-decanoyl-ACP:NADP+ oxidoreductase (rxn05368), EC 1.1.1.0
   H+ + NADPH + 8-methyl-3-oxo-decanoyl-ACP ⇌ 8-methyl-3-hydroxy-decanoyl-ACP + NADP  (cytosol)
   Genes: peg_384

112. 8-methyl-3-hydroxy-decanoyl-ACP hydro-lyase (rxn05369), EC 4.2.1.0
   8-methyl-3-hydroxy-decanoyl-ACP ⇌ 8-methyl-trans-dec-2-enoyl-ACP + H2O  (cytosol)
   Genes: peg_267

113. 8-methyl-trans-dec-2-enoyl-ACP:NAD+ oxidoreductase (A-specific) (rxn05435), EC 1.3.1.0
   H+ + 8-methyl-trans-dec-2-enoyl-ACP + NADH → 8-methyl-decanoyl-ACP + NAD  (cytosol)
   Genes: peg_400

114. 8-methyl-decanoyl-ACP:malonyl-[acyl-carrier-protein] C-acyltransferase (decarboxylating) (rxn05371), EC 2.3.1.0
   8-methyl-decanoyl-ACP + H+ + Malonyl-acyl-carrierprotein- → ACP + CO2 + 10-methyl-3-oxo-dodecanoyl-ACP  (cytosol)
   Genes: peg_386

115. 10-methyl-3-oxo-dodecanoyl-ACP:NADP+ oxidoreductase (rxn05372), EC 1.1.1.0
   H+ + NADPH + 10-methyl-3-oxo-dodecanoyl-ACP ⇌ 10-methyl-3-hydroxy-dodecanoyl-ACP + NADP  (cytosol)
   Genes: peg_384

116. 10-methyl-3-hydroxy-dodecanoyl-ACP hydro-lyase (rxn05373), EC 4.2.1.0
   10-methyl-3-hydroxy-dodecanoyl-ACP ⇌ 10-methyl-trans-dodec-2-enoyl-ACP + H2O  (cytosol)
   Genes: peg_267

117. 10-methyl-trans-dodec-2-enoyl-ACP:NAD+ oxidoreductase (A-specific) (rxn05436), EC 1.3.1.0
   H+ + 10-methyl-trans-dodec-2-enoyl-ACP + NADH → 10-methyl-dodecanoyl-ACP + NAD  (cytosol)
   Genes: peg_400

118. 10-methyl-dodecanoyl-ACP:malonyl-[acyl-carrier-protein] C-acyltransferase (decarboxylating) (rxn05375), EC 2.3.1.0
   H+ + 10-methyl-dodecanoyl-ACP + Malonyl-acyl-carrierprotein- → 12-methyl-3-oxo-tetra-decanoyl-ACP + ACP + CO2  (cytosol)
   Genes: peg_386

119. 12-methyl-3-oxo-tetra-decanoyl-ACP:NADP+ oxidoreductase (rxn05376), EC 1.1.1.0
   12-methyl-3-oxo-tetra-decanoyl-ACP + H+ + NADPH ⇌ 12-methyl-3-hydroxy-tetra-decanoyl-ACP + NADP  (cytosol)
   Genes: peg_384

120. 12-methyl-3-hydroxy-tetra-decanoyl-ACP hydro-lyase (rxn05377), EC 4.2.1.0
   12-methyl-3-hydroxy-tetra-decanoyl-ACP ⇌ 12-methyl-trans-tetra-dec-2-enoyl-ACP + H2O  (cytosol)
   Genes: peg_267

121. 12-methyl-trans-tetra-dec-2-enoyl-ACP:NAD+ oxidoreductase (A-specific) (rxn05437), EC 1.3.1.0
   H+ + 12-methyl-trans-tetra-dec-2-enoyl-ACP + NADH → 12-methyl-tetra-decanoyl-ACP + NAD  (cytosol)
   Genes: peg_400

122. 12-methyl-tetra-decanoyl-ACP:malonyl-[acyl-carrier-protein] C-acyltransferase (decarboxylating) (rxn05379), EC 2.3.1.0
   12-methyl-tetra-decanoyl-ACP + H+ + Malonyl-acyl-carrierprotein- → ACP + CO2 + 14-methyl-3-oxo-hexa-decanoyl-ACP  (cytosol)
   Genes: peg_386

123. 14-methyl-3-oxo-hexa-decanoyl-ACP:NADP+ oxidoreductase (rxn05380), EC 1.1.1.0
   H+ + NADPH + 14-methyl-3-oxo-hexa-decanoyl-ACP ⇌ NADP + 14-methyl-3-hydroxy-hexa-decanoyl-ACP  (cytosol)
   Genes: peg_384

124. 14-methyl-3-hydroxy-hexa-decanoyl-ACP hydro-lyase (rxn05381), EC 4.2.1.0
   14-methyl-3-hydroxy-hexa-decanoyl-ACP ⇌ 14-methyl-trans-hexa-dec-2-enoyl-ACP + H2O  (cytosol)
   Genes: peg_267

125. 14-methyl-trans-hexa-dec-2-enoyl-ACP:NAD+ oxidoreductase (A-specific) (rxn05438), EC 1.3.1.0
   14-methyl-trans-hexa-dec-2-enoyl-ACP + H+ + NADH → 14-methyl-hexa-decanoyl-ACP + NAD  (cytosol)
   Genes: peg_400

126. 1-octadecanoyl-sn-glycerol 3-phosphate O-acyltransferase (n-C18:0) (rxn08088), EC 2.3.1.51
   1-octadecanoyl-sn-glycerol 3-phosphate + Octadecanoyl-ACP → 1,2-dioctadecanoyl-sn-glycerol 3-phosphate + ACP  (cytosol)
   Genes: peg_63

127. glycerol-3-phosphate acyltransferase (C16:1) (rxn08550), EC 2.3.1.15
   Glycerol-3-phosphate + Hexadecenoyl-ACP → ACP + 1-hexadec-9-enoyl-sn-glycerol 3-phosphate  (cytosol)
   Genes: peg_387 and peg_57

128. 1-hexadec-7-enoyl-sn-glycerol 3-phosphate O-acyltransferase (n-C16:1) (rxn08087), EC 2.3.1.51
   Hexadecenoyl-ACP + 1-hexadec-9-enoyl-sn-glycerol 3-phosphate → ACP + 1,2-dihexadec-9-enoyl-sn-glycerol 3-phosphate  (cytosol)
   Genes: peg_63

129. CDP-diacylglycerol synthetase (n-C16:1) (rxn08310), EC 2.7.7.41
   CTP + 1,2-dihexadec-9-enoyl-sn-glycerol 3-phosphate ⇌ PPi + CDP-1,2-dihexadec-9-enoylglycerol  (cytosol)
   Genes: peg_262

130. glycerol-3-phosphate acyltransferase (C18:1) (rxn08552), EC 2.3.1.15
   Glycerol-3-phosphate + Octadecenoyl-ACP → 1-octadec-11-enoyl-sn-glycerol 3-phosphate + ACP  (cytosol)
   Genes: peg_387 and peg_57

131. 1-octadec-7-enoyl-sn-glycerol 3-phosphate O-acyltransferase (n-C18:1) (rxn08089), EC 2.3.1.51
   1-octadec-11-enoyl-sn-glycerol 3-phosphate + Octadecenoyl-ACP → ACP + 1,2-dioctadec-11-enoyl-sn-glycerol 3-phosphate  (cytosol)
   Genes: peg_63

132. CDP-diacylglycerol synthetase (n-C18:1) (rxn08312), EC 2.7.7.41
   CTP + 1,2-dioctadec-11-enoyl-sn-glycerol 3-phosphate ⇌ PPi + CDP-1,2-dioctadec-11-enoylglycerol  (cytosol)
   Genes: peg_262

133. Cystathionine L-homocysteine-lyase (deaminating) (rxn00950), EC 4.4.1.8
   H2O + Cystathionine → Pyruvate + Homocysteine + NH3  (cytosol)
   Genes: peg_64

134. 2-Acetolactate pyruvate-lyase (carboxylating) (rxn02185), EC 2.2.1.6
   ALCTT + TPP ⇌ Pyruvate + 2-Hydroxyethyl-ThPP  (cytosol)
   Genes: peg_554 and peg_555

135. (S)-2-Aceto-2-hydroxybutanoate pyruvate-lyase (carboxylating) (rxn03194), EC 2.2.1.6
   2-Oxobutyrate + 2-Hydroxyethyl-ThPP ⇌ 2-Aceto-2-hydroxybutanoate + TPP  (cytosol)
   Genes: peg_554 and peg_555

136. MECDPDH (rxn05293)
   H+ + 2-C-methyl-D-erythritol2-4-cyclodiphosphate + NADH → 1-Hydroxy-2-methyl-2-butenyl 4-diphosphate + NAD + H2O  (cytosol)
   Genes: GAP

137. glycerol-3-phosphate acyltransferase (C12:0) (rxn08546), EC 2.3.1.15
   Glycerol-3-phosphate + Dodecanoyl-ACP → ACP + 1-dodecanoyl-sn-glycerol 3-phosphate  (cytosol)
   Genes: peg_387 and peg_57

138. 1-tetradecanoyl-sn-glycerol 3-phosphate O-acyltransferase (n-C12:0) (rxn08083), EC 2.3.1.51
   Dodecanoyl-ACP + 1-dodecanoyl-sn-glycerol 3-phosphate → ACP + 1,2-didodecanoyl-sn-glycerol 3-phosphate  (cytosol)
   Genes: peg_63

139. CDP-diacylglycerol synthetase (n-C12:0) (rxn08306), EC 2.7.7.41
   CTP + 1,2-didodecanoyl-sn-glycerol 3-phosphate ⇌ PPi + CDP-1,2-didodecanoylglycerol  (cytosol)
   Genes: peg_262

140. glycerol-3-phosphate acyltransferase (C14:1) (rxn08548), EC 2.3.1.15
   Glycerol-3-phosphate + Tetradecenoyl-ACP → 1-tetradec-7-enoyl-sn-glycerol 3-phosphate + ACP  (cytosol)
   Genes: peg_387 and peg_57

141. 1-tetradec-7-enoyl-sn-glycerol 3-phosphate O-acyltransferase (n-C14:1) (rxn08085), EC 2.3.1.51
   1-tetradec-7-enoyl-sn-glycerol 3-phosphate + Tetradecenoyl-ACP → 1,2-ditetradec-7-enoyl-sn-glycerol 3-phosphate + ACP  (cytosol)
   Genes: peg_63

142. CDP-diacylglycerol synthetase (n-C14:1) (rxn08308), EC 2.7.7.41
   CTP + 1,2-ditetradec-7-enoyl-sn-glycerol 3-phosphate ⇌ PPi + CDP-1,2-ditetradec-7-enoylglycerol  (cytosol)
   Genes: peg_262

143. glycerol-3-phosphate acyltransferase (C14:0) (rxn08547), EC 2.3.1.15
   Myristoyl-ACP + Glycerol-3-phosphate → ACP + 1-tetradecanoyl-sn-glycerol 3-phosphate  (cytosol)
   Genes: peg_387 and peg_57

144. glycerol-3-phosphate acyltransferase (C16:0) (rxn08549), EC 2.3.1.15
   Palmitoyl-ACP + Glycerol-3-phosphate → ACP + 1-hexadecanoyl-sn-glycerol 3-phosphate  (cytosol)
   Genes: peg_387 and peg_57

145. palmitoyl-1-acylglycerol-3-phosphate O-acyltransferase (rxn10211), EC 2.3.1.51
   Palmitoyl-CoA + 1-hexadecanoyl-sn-glycerol 3-phosphate → 1,2-dihexadecanoyl-sn-glycerol 3-phosphate + CoA  (cytosol)
   Genes: peg_63

146. CDP-diacylglycerol synthetase (n-C16:0) (rxn08309), EC 2.7.7.41
   1,2-dihexadecanoyl-sn-glycerol 3-phosphate + CTP ⇌ PPi + CDP-1,2-dihexadecanoylglycerol  (cytosol)
   Genes: peg_262

147. 1-hexadecanoyl-sn-glycerol 3-phosphate O-acyltransferase (n-C16:0) (rxn08086), EC 2.3.1.51
   Palmitoyl-ACP + 1-hexadecanoyl-sn-glycerol 3-phosphate → 1,2-dihexadecanoyl-sn-glycerol 3-phosphate + ACP  (cytosol)
   Genes: peg_63

148. DNA synthesis (rxn05294)
   0.8807 TTP + 0.6692 dGTP + 0.884 dATP + 0.6684 dCTP ⇌ DNA + 3.1023 PPi  (cytosol)
   Genes: peg_286 and peg_271 and peg_295 and peg_54 and peg_449 and peg_380 and peg_16 and peg_27 and peg_477 and peg_17 and peg_28

149. mRNA synthesis (rxn05295)
   0.7706 ATP + 0.5853 CTP + 0.9496 GTP + 0.6331 UTP ⇌ 2.9386 PPi + mRNA  (cytosol)
   Genes: peg_166 and peg_14 and peg_96 and peg_372 and peg_53 and peg_510 and peg_203 and peg_522 and peg_59 and peg_523

150. fumarate reductase (rxn08528), EC 1.3.99.1
   2-Demethylmenaquinol 8 + Fumarate ⇌ 2-Demethylmenaquinone 8 + Succinate  (cytosol)
   Genes: peg_310 and peg_311 and peg_309 and peg_308

151. O-Succinyl-L-homoserine succinate-lyase (adding cysteine) (rxn01816), EC 2.5.1.48
   H+ + Succinate + Cystathionine ⇌ O-Succinyl-L-homoserine + L-Cysteine  (cytosol)
   Genes: peg_557

152. Protein synthesis (B. subtilis) (rxn05296)
   0.4928 L-Glutamine + 0.2801 L-Asparagine + 0.2097 L-Tyrosine + 0.1028 L-Tryptophan + 0.5807 L-Valine + 0.3329 L-Phenylalanine + 0.6114 L-Lysine + 0.4928 L-Glutamate + 0.3653 L-Arginine + 0.5051 L-Alanine + 0.2801 L-Aspartate + 0.6555 L-Leucine + 0.2145 L-Methionine + 0.1073 L-Cysteine + 0.3526 L-Threonine + 0.4091 L-Serine + 0.1546 L-Histidine + 0.7723 Glycine + 0.3041 L-Proline + 0.5107 L-Isoleucine ⇌ Protein  (cytosol)
   Genes: peg_89 and peg_364 and peg_88 and peg_167 and peg_200 and peg_201 and peg_289 and peg_161 and peg_164 and peg_525 and peg_81 and peg_526 and peg_80 and peg_82 and peg_202 and peg_444 and peg_247 and peg_204 and peg_205 and peg_524 and peg_297 and peg_177 and peg_55 and peg_178 and peg_332 and peg_179 and peg_256 and peg_570 and peg_571 and peg_334 and peg_532 and peg_335 and peg_533 and peg_336 and peg_337 and peg_535 and peg_49 and peg_48 and peg_187 and peg_100 and peg_188 and peg_189 and peg_388 and peg_183 and peg_184 and peg_185 and peg_21 and peg_186 and peg_20 and peg_109 and peg_428 and peg_429 and peg_501 and peg_180 and peg_181 and peg_182 and peg_15 and peg_111 and peg_199 and peg_33 and peg_397 and peg_476 and peg_194 and peg_195 and peg_196 and peg_273 and peg_197 and peg_274 and peg_351 and peg_558 and peg_190 and peg_191 and peg_192 and peg_193

153. thiazole phosphate synthesis (rxn09310)
   L-Tyrosine + ATP + 1-deoxy-D-xylulose5-phosphate + L-Cysteine → 4-Hydroxy-benzylalcohol + PPi + AMP + CO2 + L-Alanine + H2O + 4-Methyl-5--2-phosphoethyl-thiazole  (cytosol)
   Genes: peg_343 or peg_504 or peg_224

154. aminopeptidase (rxn12640)
   ala-L-glu-L + H2O ⇌ L-Glutamate + L-Alanine  (cytosol)
   Genes: peg_255 or peg_35

155. aminopeptidase (rxn12634)
   gly-glu-L + H2O ⇌ L-Glutamate + Glycine  (cytosol)
   Genes: peg_255 or peg_35

156. 10-Formyltetrahydrofolate:L-glutamate ligase (ADP-forming) (rxn01210), EC 6.3.2.12, 6.3.2.17
   ATP + L-Glutamate + 10-Formyltetrahydrofolate → ADP + H+ + 10-Formyl-THF-L-glutamate + Phosphate  (cytosol)
   Genes: peg_467

157. aminopeptidase (rxn12641), EC 3.4.13.18
   L-alanylglycine + H2O ⇌ Glycine + L-Alanine  (cytosol)
   Genes: peg_255 or peg_35

158. aminopeptidase (rxn12645)
   gly-asn-L + H2O ⇌ L-Asparagine + Glycine  (cytosol)
   Genes: peg_255 or peg_35

159. aminopeptidase (rxn12646), EC 3.4.13.18
   H2O + Gly-Gln ⇌ L-Glutamine + Glycine  (cytosol)
   Genes: peg_255 or peg_35

160. Gly-Leu aminopeptidase (rxn12845), EC 3.4.11.2
   Gly-Leu + H2O ⇌ Glycine + L-Leucine  (cytosol)
   Genes: peg_255 or peg_35

161. Gly-Phe aminopeptidase (rxn12846), EC 3.4.11.2
   Gly-Phe + H2O ⇌ L-Phenylalanine + Glycine  (cytosol)
   Genes: peg_255 or peg_35

162. Gly-Try aminopeptidase (rxn12847), EC 3.4.11.2
   Gly-Tyr + H2O ⇌ L-Tyrosine + Glycine  (cytosol)
   Genes: peg_255 or peg_35

163. Gly-Cys aminopeptidase (rxn12844), EC 3.4.11.2
   Gly-Cys + H2O ⇌ Glycine + L-Cysteine  (cytosol)
   Genes: peg_255 or peg_35

164. aminopeptidase (rxn12637), EC 3.4.13.18
   gly-asp-L + H2O ⇌ Glycine + L-Aspartate  (cytosol)
   Genes: peg_255 or peg_35

165. aminopeptidase (rxn12635), EC 3.4.13.18
   Gly-Met + H2O ⇌ Glycine + L-Methionine  (cytosol)
   Genes: peg_255 or peg_35

166. aminopeptidase (rxn12636)
   H+ + met-L-ala-L + H2O ⇌ L-Alanine + L-Methionine  (cytosol)
   Genes: peg_255 or peg_35

167. aminopeptidase (rxn12642), EC 3.4.13.18
   Ala-His + H2O ⇌ L-Histidine + L-Alanine  (cytosol)
   Genes: peg_255 or peg_35

168. aminopeptidase (rxn12643), EC 3.4.13.18
   Ala-Leu + H2O ⇌ L-Alanine + L-Leucine  (cytosol)
   Genes: peg_255 or peg_35

169. aminopeptidase (rxn12644)
   ala-L-Thr-L + H2O ⇌ L-Threonine + L-Alanine  (cytosol)
   Genes: peg_255 or peg_35

170. aminopeptidase (rxn12639), EC 3.4.13.18
   Ala-Gln + H2O ⇌ L-Glutamine + L-Alanine  (cytosol)
   Genes: peg_255 or peg_35

171. aminopeptidase (rxn12633), EC 3.4.13.18
   ala-L-asp-L + H2O ⇌ L-Alanine + L-Aspartate  (cytosol)
   Genes: peg_255 or peg_35

172. cysteine synthase (Thiosulfate) (rxn05733), EC 2.5.1.47, 2.5.1.49
   H2S2O3 + O-Acetyl-L-serine + trdrd ⇌ trdox + Acetate + Sulfite + L-Cysteine  (cytosol)
   Genes: peg_478

173. fumarate reductase (rxn08527), EC 1.3.99.1
   Menaquinol 8 + Fumarate ⇌ Menaquinone 8 + Succinate  (cytosol)
   Genes: peg_310 and peg_311 and peg_309 and peg_308

174. Malate dehydrogenase (menaquinone 8 as acceptor) (rxn08901), EC 1.1.99.16
   L-Malate + Menaquinone 8 → Menaquinol 8 + Oxaloacetate  (cytosol)
   Genes: peg_499

175. S-adenosylmethione:2-demethylmenaquinone methyltransferase (rxn10094)
   2-Demethylmenaquinone 8 + S-Adenosyl-L-methionine → H+ + Menaquinone 8 + S-Adenosyl-homocysteine  (cytosol)
   Genes: peg_581

176. Methyltransferase (rxn11944), EC 2.1.1.-
   H+ + 5-Methyltetrahydropteroyltri-L-glutamate + S-Adenosyl-homocysteine ⇌ S-Adenosyl-L-methionine + Tetrahydropteroyltri-L-glutamate  (cytosol)
   Genes: peg_584

177. D-Glucose-6-phosphate ketol-isomerase (rxn00558), EC 5.3.1.9
   D-glucose-6-phosphate ⇌ D-fructose-6-phosphate  (cytosol)
   Genes: peg_588

178. Sulfate adenyltransferase (rxn09240)
   ATP + GTP + Sulfate + H2O ⇌ PPi + GDP + APS + Phosphate  (cytosol)
   Genes: peg_155 and peg_156

179. APSPTi (rxn05256), EC 1.8.4.10
   APS + trdrd → trdox + AMP + Sulfite  (cytosol)
   Genes: peg_153

180. rxn00574
   Nitrate + 2 H+ → Nitrite + H2O  (cytosol)
   Genes: none (spontaneous)

181. succinate dehyrdogenase (rxn10126)
   Ubiquinone-8 + FADH2 → Ubiquinol-8 + FAD  (cytosol)
   Genes: peg_310 and peg_311 and peg_309 and peg_308

182. guanylate kinase (GMP:dATP) (rxn09562)
   GMP + dATP ⇌ dADP + GDP  (cytosol)
   Genes: peg_575

183. phosphatidylglycerol phosphate phosphatase (n-C16:1) (rxn09105), EC 3.1.3.27
   Phosphatidylglycerophosphate dihexadec-9-enoyl + H2O → H+ + Phosphatidylglycerol dihexadec-9-enoyl + Phosphate  (cytosol)
   Genes: peg_222

184. phosphatidylglycerol phosphate phosphatase (n-C16:0) (rxn09104), EC 3.1.3.27
   Phosphatidylglycerophosphate dihexadecanoyl + H2O → H+ + Phosphatidylglycerol dihexadecanoyl + Phosphate  (cytosol)
   Genes: peg_222

185. aminopeptidase (rxn12638)
   gly-pro-L + H2O → H+ + Glycine + L-Proline  (cytosol)
   Genes: peg_255 or peg_35

186. phosphatidylglycerol phosphate phosphatase (n-C18:1) (rxn09107), EC 3.1.3.27
   H2O + Phosphatidylglycerophosphate dioctadec-11-enoyl → H+ + Phosphatidylglycerol dioctadec-11-enoyl + Phosphate  (cytosol)
   Genes: peg_222

187. phosphatidylglycerol phosphate phosphatase (n-C14:0) (rxn09101), EC 3.1.3.27
   Phosphatidylglycerophosphate didodecanoyl + H2O → H+ + Phosphatidylglycerol didodecanoyl + Phosphate  (cytosol)
   Genes: peg_222

188. phosphatidylglycerol phosphate phosphatase (n-C14:1) (rxn09103), EC 3.1.3.27
   Phosphatidylglycerophosphate ditetradec-7-enoyl + H2O → H+ + Phosphate + Phosphatidylglycerol ditetradec-7-enoyl  (cytosol)
   Genes: peg_222

189. phosphatidylglycerol phosphate phosphatase (n-C14:0) (rxn09102), EC 3.1.3.27
   Phosphatidylglycerophosphate ditetradecanoyl + H2O → Phosphatidylglycerol ditetradecanoyl + H+ + Phosphate  (cytosol)
   Genes: peg_222

190. palmitoyl-glycerol-3-phosphate O-acyltransferase (rxn10202), EC 2.3.1.15
   Palmitoyl-CoA + Glycerol-3-phosphate → 1-hexadecanoyl-sn-glycerol 3-phosphate + CoA  (cytosol)
   Genes: peg_387 and peg_57

191. Dihydrolipoamide:NAD+ oxidoreductase (rxn01241), EC 1.8.1.4
   Dihydrolipoamide + NAD ⇌ Lipoamide + H+ + NADH  (cytosol)
   Genes: peg_144

192. PPTT (rxn03892), EC 2.5.1.-, 2.5.1.33
   Isopentenyldiphosphate + pendp → all-trans-Hexaprenyl diphosphate + PPi  (cytosol)
   Genes: GAP

193. trans-hexaprenyltranstransferase (rxn03891), EC 2.5.1.-, 2.5.1.30
   all-trans-Hexaprenyl diphosphate + Isopentenyldiphosphate → all-trans-Heptaprenyl diphosphate + PPi  (cytosol)
   Genes: GAP

194. rxn12008, EC 2.5.1.-
   all-trans-Heptaprenyl diphosphate + Isopentenyldiphosphate → PPi + Farnesylfarnesylgeraniol  (cytosol)
   Genes: INITIAL

195. NAD kinase (dTTP) (rxn10060), EC 2.7.1.23
   NAD + TTP ⇌ dTDP + NADP  (cytosol)
   Genes: peg_515

196. rhamnosyltransferase I (LPS core biosynthesis) (rxn09225)
   kdo-phospho-heptosyl-phospho-heptosyl-heptosyl-kdo2-lipidA + dTDP-rhamnose ⇌ inner core oligosaccharide lipid A + dTDP  (cytosol)
   Genes: INITIAL

197. glucosyltransferase I (LPS core synthesis) (rxn08618)
   UDP-glucose + inner core oligosaccharide lipid A ⇌ glucosyl-inner core oligosaccharide lipid A + UDP  (cytosol)
   Genes: INITIAL

198. galactosyltransferase I (LPS core synthesis) (rxn08583)
   glucosyl-inner core oligosaccharide lipid A + UDP-glucose ⇌ galactosyl-glucosyl-inner core oligosaccharide lipid A + UDP  (cytosol)
   Genes: INITIAL

199. glucosyltransferase II (LPS core synthesis) (rxn08619)
   UDP-glucose + galactosyl-glucosyl-inner core oligosaccharide lipid A ⇌ glucosyl-galactosyl-glucosyl-inner core oligosaccharide lipid A + UDP  (cytosol)
   Genes: INITIAL

200. glucosyltransferase III (LPS core synthesis) (rxn08620)
   UDP-glucose + glucosyl-galactosyl-glucosyl-inner core oligosaccharide lipid A ⇌ glucosyl-glucosyl-galactosyl-glucosyl-inner core oligosaccharide lipid A + UDP  (cytosol)
   Genes: INITIAL

201. heptosyltransferase IV (LPS core synthesis) (rxn08713)
   glucosyl-glucosyl-galactosyl-glucosyl-inner core oligosaccharide lipid A + ADP-L-glycero-D-manno-heptose ⇌ ADP + core oligosaccharide lipid A  (cytosol)
   Genes: INITIAL

202. isohexadecanoyl-Phosphatidylglycerophosphate phosphohydrolase (rxn10270), EC 3.1.3.27
   Diisohexadecanoylphosphatidylglycerophosphate + H2O → H+ + Diisohexadecanoylphosphatidylglycerol + Phosphate  (cytosol)
   Genes: peg_222

203. anteisopentadecanoyl-Phosphatidylglycerophosphate phosphohydrolase (rxn10269), EC 3.1.3.27
   Dianteisopentadecanoylphosphatidylglycerophosphate + H2O → H+ + Dianteisopentadecanoylphosphatidylglycerol + Phosphate  (cytosol)
   Genes: peg_222

204. isopentadecanoyl-Phosphatidylglycerophosphate phosphohydrolase (rxn10268), EC 3.1.3.27
   Diisopentadecanoylphosphatidylglycerophosphate + H2O → H+ + Diisopentadecanoylphosphatidylglycerol + Phosphate  (cytosol)
   Genes: peg_222

205. isotetradecanoyl-Phosphatidylglycerophosphate phosphohydrolase (rxn10267), EC 3.1.3.27
   Diisotetradecanoylphosphatidylglycerophosphate + H2O → Diisotetradecanoylphosphatidylglycerol + H+ + Phosphate  (cytosol)
   Genes: peg_222

206. adenylate kinase (Inorganic triphosphate) (rxn10052)
   AMP + H+ + Triphosphate ⇌ PPi + ADP  (cytosol)
   Genes: peg_287

207. Undecaprenyl-diphospho-N-acetylmuramoyl-(N-acetylglucosamine)- (rxn03406), EC 6.3.1.2
   ATP + Undecaprenyl-diphospho-N-acetylmuramoyl-(N-acetylglucosamine)-L-alanyl-D-glutamyl-L-lysyl-D-alanyl-D-alanine + NH3 → ADP + H+ + Undecaprenyl-diphospho-N-acetylmuramoyl-(N-acetylglucosamine)-L-alanyl-D-glutaminyl-L-lysyl-D-alanyl-D-alanine + Phosphate  (cytosol)
   Genes: peg_577

208. Adenosine 3',5'-bisphosphate 3'(2')-phosphohydrolase (rxn00137), EC 3.1.3.7
   Adenosine 3-5-bisphosphate + H2O → AMP + H+ + Phosphate  (cytosol)
   Genes: peg_83

209. Undecaprenyl-diphospho-N-acetylmuramoyl-(N-acetylglucosamine)- (rxn03409), EC 6.3.1.2
   ATP + Undecaprenyl-diphospho-N-acetylmuramoyl--N-acetylglucosamine-L-ala-D-glu-meso-2-6-diaminopimeloyl-D-ala-D-ala + NH3 → ADP + Undecaprenyl-diphospho-N-acetylmuramoyl-(N-acetylglucosamine)-L-alanyl-D-glutaminyl-meso-2,6-diaminopimeloyl-D-alanyl-D-alanine + H+ + Phosphate  (cytosol)
   Genes: peg_577

210. Ferredoxin:NADP+ oxidoreductase (rxn05937), EC 1.18.1.2
   H+ + NADP + Reducedferredoxin ⇌ NADPH + Oxidizedferredoxin  (cytosol)
   Genes: peg_559

211. 2-octaprenyl-6-methoxyphenol hydroxylase (rxn12224)
   2-Octaprenyl-6-methoxyphenol + O2 → 2-Octaprenyl-6-methoxy-1,4-benzoquinone + H2O  (cytosol)
   Genes: peg_244

212. LPS heptose kinase I (LPS core synthesis) (rxn08708)
   ATP + heptosyl-heptosyl-kdo2-lipidA ⇌ phospho-heptosyl-heptosyl-kdo2-lipidA + ADP  (cytosol)
   Genes: INITIAL

213. heptosyltransferase III (LPS core synthesis) (rxn08712)
   phospho-heptosyl-heptosyl-kdo2-lipidA + ADP-L-glycero-D-manno-heptose ⇌ heptosyl-phospho-heptosyl-heptosyl-kdo2-lipidA + ADP  (cytosol)
   Genes: INITIAL

214. LPS heptose kinase II (LPS core synthesis) (rxn08709)
   ATP + heptosyl-phospho-heptosyl-heptosyl-kdo2-lipidA ⇌ ADP + phospho-heptosyl-phospho-heptosyl-heptosyl-kdo2-lipidA  (cytosol)
   Genes: INITIAL

215. 3-deoxy-D-manno-octulosonic acid transferase III (LPS core biosynthesis) (rxn08954)
   phospho-heptosyl-phospho-heptosyl-heptosyl-kdo2-lipidA + CMP-KDO ⇌ kdo-phospho-heptosyl-phospho-heptosyl-heptosyl-kdo2-lipidA + CMP  (cytosol)
   Genes: INITIAL

216. 3-Oxooctodecanoyl-ACP:malonyl-[acyl-carrier-protein] C-acyltransferase (decarboxylating) (rxn05460), EC 2.3.1.0
   hexadecanoyl-acp + H+ + Malonyl-acyl-carrierprotein- → ACP + CO2 + 3-Oxooctodecanoyl-ACP  (cytosol)
   Genes: peg_386

217. 3-Hydroxyoctodecanoyl-ACP:NADP+ oxidoreductase (rxn05461), EC 1.1.1.0
   H+ + NADPH + 3-Oxooctodecanoyl-ACP ⇌ 3-Hydroxyoctodecanoyl-ACP + NADP  (cytosol)
   Genes: peg_384

218. trans-Octodec-2-enoyl-ACP hydro-lyase (rxn05462), EC 4.2.1.0
   3-Hydroxyoctodecanoyl-ACP ⇌ trans-Octodec-2-enoyl-ACP + H2O  (cytosol)
   Genes: peg_267

219. trans-Octodec-2-enoyl-ACP:NAD+ oxidoreductase (A-specific) (rxn05464), EC 1.3.1.0
   H+ + NADH + trans-Octodec-2-enoyl-ACP → NAD + Octodecanoyl-ACP  (cytosol)
   Genes: peg_400

220. rxn04133
   5-Hydroxyisourate + H2O → (S)(+)-Allantoin_C4H6N4O3 + CO2  (cytosol)
   Genes: none (spontaneous)

221. rxn04132
   5-Hydroxyisourate + H2O → (R)-Allantoin + CO2  (cytosol)
   Genes: none (spontaneous)

222. 2-Acetolactate methylmutase (rxn02187), EC 5.4.99.3
   ALCTT ⇌ 2-Oxo-3-hydroxyisovalerate  (cytosol)
   Genes: peg_550

223. Acetyl-CoA:carbon-dioxide ligase (ADP-forming) (rxn06673), EC 6.4.1.2
   Carboxybiotin-carboxyl-carrier protein + Acetyl-CoA ⇌ Malonyl-CoA + Holo-[carboxylase]  (cytosol)
   Genes: peg_272 and peg_468

224. biotin-carboxyl-carrier-protein:carbon-dioxide ligase (ADP-forming) (rxn06672), EC 6.3.4.14
   ATP + H2CO3 + Holo-[carboxylase] ⇌ ADP + H+ + Carboxybiotin-carboxyl-carrier protein + Phosphate  (cytosol)
   Genes: peg_276 and peg_277 and peg_175